One subsystem of . (ModelSEED/MicrobiomeNotebooks), a genome-scale metabolic model of an organism or community that the file does not name: 11 reactions and 13 genes.
The model file names no subsystems; reactions are grouped by the subsystem or pathway that their identifiers have in BiGG, VMH, KEGG or MetaCyc, so a group may be only a fragment of its pathway.

- Oxaloacetate + H+ -> CO2 + Pyruvate in the cytosol. oxaloacetate carboxy-lyase (pyruvate-forming) (EC 1.1.1.38, 1.1.1.40, 4.1.1.112), encoded by (OHCFJE_02105 or OHCFJE_02110 or OHCFJE_18130) and OHCFJE_13665.
- H2O + ATP + Pyruvate -> Phosphate + AMP + Phosphoenolpyruvate + 3 H+ in the cytosol. ATP:pyruvate,water phosphotransferase (EC 2.7.9.2), encoded by OHCFJE_11000.
- NAD + D-Lactate <-> NADH + Pyruvate + H+ in the cytosol. (R)-Lactate:NAD+ oxidoreductase (EC 1.1.1.28), encoded by OHCFJE_13380.
- ATP + Phosphate + Pyruvate -> PPi + AMP + Phosphoenolpyruvate + 2 H+ in the cytosol. ATP:pyruvate,phosphate phosphotransferase (EC 2.7.9.1), encoded by OHCFJE_18180.
- CoA + Pyruvate -> Acetyl-CoA + Formate in the cytosol. Acetyl-CoA:formate C-acetyltransferase (EC 2.3.1.54), encoded by OHCFJE_04565 or OHCFJE_15760.
- NAD + D-Lactaldehyde <-> NADH + H+ + 2-Oxopropanal in the cytosol. (R)-Lactaldehyde:NAD+ oxidoreductase (EC 1.1.1.21, 1.1.1.78, 1.1.1.79), encoded by OHCFJE_00390 or OHCFJE_00390.
- (R)-S-Lactoylglutathione <-> GSH + 2-Oxopropanal in the cytosol. (R)-S-Lactoylglutathione methylglyoxal-lyase (isomerizing) (EC 4.4.1.5), encoded by OHCFJE_16040.
- H2O + NAD + L-Lactaldehyde <-> NADH + 2 H+ + L-Lactate in the cytosol. (S)-lactaldehyde:NAD+ oxidoreductase (EC 1.2.1.-, 1.2.1.21, 1.2.1.22), encoded by OHCFJE_03085.
- NADP + L-Malate -> NADPH + CO2 + Pyruvate in the cytosol. (S)-Malate:NADP+ oxidoreductase(oxaloacetate-decarboxylating) (EC 1.1.1.40), encoded by OHCFJE_11025.
- D-Lactate -> L-Lactate in the cytosol. lactate racemase (EC 5.1.2.1), no gene assigned.
- 2 Cytochrome c3+ + D-Lactate -> 2 Cytochrome c2+ + Pyruvate + 2 H+ in the cytosol. (R)-Lactate:ferricytochrome-c 2-oxidoreductase (EC 1.1.2.4), no gene assigned.

Subsystem: Pyruvate metabolism